DNA replication - Sphingobacterium sp. 21
KEGG pathway shg03030
Organism: Sphingobacterium sp. 21 (Prokaryotes > Bacteria > Bacteroidota > Sphingobacterium)
Projected from a reference pathway through KEGG orthologs, so not all of it need apply to this organism.
Class: Genetic Information Processing > Replication and repair

A complex network of interacting proteins and enzymes is required for DNA replication. Generally, DNA replication follows a multistep enzymatic pathway. At the DNA replication fork, a DNA helicase (DnaB or MCM complex) precedes the DNA synthetic machinery and unwinds the duplex parental DNA in cooperation with the SSB or RPA. On the leading strand, replication occurs continuously in a 5 to 3 direction, whereas on the lagging strand, DNA replication occurs discontinuously by synthesis and joining of short Okazaki fragments. In prokaryotes, the leading strand replication apparatus consists of a DNA polymerase (pol III core), a sliding clamp (beta), and a clamp loader (gamma delta complex). The DNA primase (DnaG) is needed to form RNA primers. Normally, during replication of the lagging-strand DNA template, an RNA primer is removed either by an RNase H or by the 5 to 3 exonuclease activity of DNA pol I, and the DNA ligase joins the Okazaki fragments. In eukaryotes, three DNA polymerases (alpha, delta, and epsilon) have been identified. DNA primase forms a permanent complex with DNA polymerase alpha. PCNA and RFC function as a clamp and a clamp loader. FEN 1 and RNase H1 remove the RNA from the Okazaki fragments and DNA ligase I joins the DNA.

Genes:
* Sph21_3055: Exonuclease RNase T and DNA polymerase III [K02342; EC 2.7.7.7]
* Sph21_3431: DNA polymerase III, epsilon subunit [K02342; EC 2.7.7.7]
* Sph21_3922: DNA polymerase III, alpha subunit [K02337; EC 2.7.7.7]
* Sph21_2353: DNA polymerase III, subunits gamma and tau [K02343; EC 2.7.7.7]
* Sph21_0763: DNA polymerase III gamma/tau subunit [K02341; EC 2.7.7.7]
* Sph21_2465: DNA polymerase III, delta subunit [K02340; EC 2.7.7.7]
* Sph21_1712: DNA polymerase III, beta subunit [K02338; EC 2.7.7.7]
* Sph21_3056: replicative DNA helicase [K02314; EC 5.6.2.3]
* Sph21_0670: DNA primase [K02316; EC 2.7.7.101]
* Sph21_1131: single-strand binding protein [K03111]
* Sph21_4628: single-strand binding protein [K03111]
* Sph21_5164: single-strand binding protein [K03111]
* Sph21_3294: Ribonuclease H [K03469; EC 3.1.26.4]
* Sph21_1167: Ribonuclease H [K03470; EC 3.1.26.4]
* Sph21_1518: DNA polymerase I [K02335; EC 2.7.7.7]
* Sph21_0048: DNA ligase [K01972; EC 6.5.1.2]
